Phosphonate and phosphinate metabolism in Lactiplantibacillus plantarum DOMLa
Subsystem of Lactobacillus plantarum DOMLa (Tjmoutinho/Lactobacillus), a genome-scale metabolic model of Lactiplantibacillus plantarum DOMLa. It holds 3 reactions and 3 genes.
The model file names no subsystems; reactions are grouped by the subsystem or pathway that their identifiers have in BiGG, VMH, KEGG or MetaCyc, so a group may be only a fragment of its pathway.

1. CTP:ethanolamine-phosphate cytidylyltransferase (rxn02961_c), EC 2.7.7.14
   CTP + Ciliatine <=> PPi + H+ + CMPciliatine  (cytosol)
   Genes: 1300221_._4_._peg_._1331

2. (2-Aminoethyl)phosphonate:pyruvate aminotransferase (rxn02900_c), EC 2.6.1.37
   Pyruvate + Ciliatine <=> L-Alanine + Phosphonoacetaldehyde  (cytosol)
   Genes: 1300221_._4_._peg_._610

3. 2-Phosphonoacetaldehyde phosphonohydrolase (rxn00537_c), EC 3.11.1.1
   H2O + Phosphonoacetaldehyde => Phosphate + H+ + Acetaldehyde  (cytosol)
   Genes: 1300221_._4_._peg_._611